SRR9274711.asm1 (Gibbons-Lab/2021_microbiome_course_data): Carbohydrates and related molecules
Organism: an organism or community that the file does not name
8 reactions and 5 genes.
The model file names no subsystems; reactions are grouped by the subsystem or pathway that their identifiers have in BiGG, VMH, KEGG or MetaCyc, so a group may be only a fragment of its pathway.

- H2O + NAD+ + Propanal => 2 H+ + NADH + Propionate (n-C3:0) in the cytosol. Aldehyde dehydrogenase  propanal  NAD, encoded by k141_17_146.
- Aminoacetaldehyde C2H5NO + H2O + NAD+ => Glycine + 2 H+ + NADH in the cytosol. Aldehyde dehydrogenase  aminoacetaldehyde  NAD, encoded by k141_17_146.
- H2O + Hexanal + NAD+ => 2 H+ + Hexanoate (n-C6:0) + NADH in the cytosol. Aldehyde dehydrogenase  hexanal  NAD (EC 1.2.1.3, 1.2.1.36, 1.2.1.48, 1.2.1.5), encoded by k141_17_146.
- L-Arabinose + H+ + NADPH <=> L Arabinitol + NADP+ in the cytosol. Arabinose reductase (EC 1.1.1.2, 1.1.1.21), encoded by k141_60_160.
- Alpha L Arabinan + 3 H2O => 3 L-Arabinose in the extracellular space. Alpha N arabinofuranosidase, encoded by k141_50_12.
- 2-Methylcitrate <=> Methylisocitrate in the cytosol. Methyl cis aconitase, no gene assigned.
- Dextrin + 2 H2O => 2 D-Glucose in the cytosol. Maltodextrin glucosidase  dextrin, encoded by k141_23_13.
- H+ + L-tartrate => CO2 + (R)-Glycerate in the cytosol. Tartrate decarboxylase (EC 4.1.1.73), encoded by k141_29_49.

Genes: k141_17_146, k141_60_160, k141_50_12, k141_23_13, k141_29_49